Model Exported from COBRA Toolbox (emilpaulitz/PCM): MetaCyc:phytyl diphosphate biosynthesis
Organism: Arabidopsis thaliana
3 reactions and 10 genes.

reaction | equation | compartment | EC | gene rule | PMID
R08755: tetrahydrogeranylgeranyl-diphosphate:NADP+ oxidoreductase | NADPH + H+, proton + Dihydrogeranylgeranyl diphosphate -> NADP+ + Tetrahydrogeranylgeranyl diphosphate | chloroplast | 1.3.1.- | POR C [At1g03630] or AT1G15710 [At1g15710] or MOD1 [At2g05990] or AT4G13010 [At4g13010] or AOR [At1g23740] or AT1G74470 [At1g74470] or PORB [At4g27440] or PYD1 [At3g17810] or PORA [At5g54190] or PCB2 [At5g18660] | -
R08756: phytyl-diphosphate:NADP+ oxidoreductase | NADPH + Tetrahydrogeranylgeranyl diphosphate -> NADP+ + 2 H+, proton + [PR010401] Phytyl_diphosphate | chloroplast | 1.3.1.- | POR C [At1g03630] or AT1G15710 [At1g15710] or MOD1 [At2g05990] or AT4G13010 [At4g13010] or AOR [At1g23740] or AT1G74470 [At1g74470] or PORB [At4g27440] or PYD1 [At3g17810] or PORA [At5g54190] or PCB2 [At5g18660] | -
R08754: dihydrogeranylgeranyl-diphosphate:NADP+ oxidoreductase | NADPH + 4 H+, proton + Geranylgeranyl_diphosphate -> NADP+ + Dihydrogeranylgeranyl diphosphate | chloroplast | 1.3.1.- | POR C [At1g03630] or AT1G15710 [At1g15710] or MOD1 [At2g05990] or AT4G13010 [At4g13010] or AOR [At1g23740] or AT1G74470 [At1g74470] or PORB [At4g27440] or PYD1 [At3g17810] or PORA [At5g54190] or PCB2 [At5g18660] | -

Genes: POR C, AT1G15710, MOD1, AT4G13010, AOR, AT1G74470, PORB, PYD1, PORA, PCB2